One subsystem of Azotobacter vinelandii DJ (jmcamza/biotech-strains-gems), a genome-scale metabolic model of Azotobacter vinelandii DJ: 27 reactions and 22 genes.
The model file names no subsystems; reactions are grouped by the subsystem or pathway that their identifiers have in BiGG, VMH, KEGG or MetaCyc, so a group may be only a fragment of its pathway.

1. D-alanine-D-alanine dipeptidase, EC 3.4.13.22
   D-Alanyl-D-alanine + H2O → 2 D-Alanine  (cytosol)
   Genes: ACZ5DL_RS04935

2. Murein D,D-endopeptidase (murein3px4p) (periplasm)
   H2O + Two disacharide linked murein units, tripeptide crosslinked tetrapeptide (A2pm->D-ala) (middle of chain) → Two linked disacharide tetrapeptide and tripeptide murein units (uncrosslinked, middle of chain)  (periplasm)
   Genes: pbpG or dacB

3. Murein lytic transglycosylase (murein4p3p) (periplasm)
   Two linked disacharide tetrapeptide and tripeptide murein units (uncrosslinked, middle of chain) → N-Acetyl-D-glucosamine(anhydrous)N-Acetylmuramyl-tripeptide + N-Acetyl-D-glucosamine(anhydrous)N-Acetylmuramyl-tetrapeptide  (periplasm)
   Genes: mltB or ACZ5DL_RS17045 or ACZ5DL_RS10260 or ACZ5DL_RS09805 or mltF

4. N-Acetyl-D-glucosamine(anhydrous)N-Acetylmuramyl-tripeptide amidase (periplasm)
   N-Acetyl-D-glucosamine(anhydrous)N-Acetylmuramyl-tripeptide + H2O → L-alanine-D-glutamate-meso-2,6-diaminoheptanedioate + N-Acetyl-D-glucosamine(anhydrous)N-Acetylmuramic acid  (periplasm)
   Genes: ACZ5DL_RS20085 or ACZ5DL_RS05980

5. GlcNAc-anhMurNAc transport in via proton symport (periplasm)
   N-Acetyl-D-glucosamine(anhydrous)N-Acetylmuramic acid [periplasm] + H+ [periplasm] → N-Acetyl-D-glucosamine(anhydrous)N-Acetylmuramic acid [cytosol] + H+ [cytosol]
   Genes: ACZ5DL_RS17390

6. N-Acetyl-D-glucosamine(anhydrous)N-Acetylmuramyl beta -1,4-N-acetylglucosaminidase
   N-Acetyl-D-glucosamine(anhydrous)N-Acetylmuramic acid + H2O → N-Acetyl-D-glucosamine + 1,6-anhydrous-N-Acetylmuramate  (cytosol)
   Genes: nagZ

7. N-acetylglucosamine kinase, EC 2.7.1.59
   N-Acetyl-D-glucosamine + ATP → N-Acetyl-D-glucosamine 6-phosphate + ADP + H+  (cytosol)

8. 1,6-anhydrous-N-Acetylmuramate kinase
   1,6-anhydrous-N-Acetylmuramate + ATP + H2O → N-acetylmuramate 6-phosphate + ADP + H+  (cytosol)
   Genes: ACZ5DL_RS01960

9. GlcNAc-anhMurNAc tripeptide transport in via proton symport (periplasm)
   N-Acetyl-D-glucosamine(anhydrous)N-Acetylmuramyl-tripeptide [periplasm] + H+ [periplasm] → N-Acetyl-D-glucosamine(anhydrous)N-Acetylmuramyl-tripeptide [cytosol] + H+ [cytosol]
   Genes: ACZ5DL_RS17390

10. N-Acetyl-D-glucosamine(anhydrous)N-Acetylmuramyl-tripeptide amidase
   N-Acetyl-D-glucosamine(anhydrous)N-Acetylmuramyl-tripeptide + H2O → L-alanine-D-glutamate-meso-2,6-diaminoheptanedioate + N-Acetyl-D-glucosamine(anhydrous)N-Acetylmuramic acid  (cytosol)
   Genes: ampD or ACZ5DL_RS05980

11. UDP-N-acetylmuramate:L-alanyl-gamma-D-glutamyl-meso-diaminopimelate ligase
   L-alanine-D-glutamate-meso-2,6-diaminoheptanedioate + ATP + UDP-N-acetylmuramate → ADP + H+ + Phosphate + UDP-N-acetylmuramoyl-L-alanyl-D-gamma-glutamyl-meso-2,6-diaminopimelate  (cytosol)
   Genes: mpl

12. N-Acetyl-D-glucosamine(anhydrous)N-Acetylmuramyl-tripeptide beta -1,4-N-acetylglucosaminidase
   N-Acetyl-D-glucosamine(anhydrous)N-Acetylmuramyl-tripeptide + H2O → N-Acetyl-D-glucosamine + 1,6-anhydrous-N-Acetylmuramyl-tripeptide  (cytosol)
   Genes: nagZ

13. Anhydrous-N-Acetylmuramyl-tripeptide amidase
   1,6-anhydrous-N-Acetylmuramyl-tripeptide + H2O → L-alanine-D-glutamate-meso-2,6-diaminoheptanedioate + 1,6-anhydrous-N-Acetylmuramate  (cytosol)
   Genes: ampD or ACZ5DL_RS05980

14. GlcNAc-anhMurNAc tetrapeptide transport in via proton symport (periplasm)
   N-Acetyl-D-glucosamine(anhydrous)N-Acetylmuramyl-tetrapeptide [periplasm] + H+ [periplasm] → N-Acetyl-D-glucosamine(anhydrous)N-Acetylmuramyl-tetrapeptide [cytosol] + H+ [cytosol]
   Genes: ACZ5DL_RS17390

15. N-Acetyl-D-glucosamine(anhydrous)N-Acetylmuramyl-tetrapeptide amidase
   N-Acetyl-D-glucosamine(anhydrous)N-Acetylmuramyl-tetrapeptide + H2O → L-alanine-D-glutamate-meso-2,6-diaminoheptanedioate-D-alanine + N-Acetyl-D-glucosamine(anhydrous)N-Acetylmuramic acid  (cytosol)
   Genes: ampD or ACZ5DL_RS05980

16. UDP-N-acetylmuramate:L-alanyl-gamma-D-glutamyl-meso-diaminopimelate-D-alanine ligase
   L-alanine-D-glutamate-meso-2,6-diaminoheptanedioate-D-alanine + ATP + UDP-N-acetylmuramate → ADP + H+ + Phosphate + UDP-N-acetylmuramoyl-L-alanyl-D-gamma-glutamyl-meso-2,6-diaminopimelate-D-alanine  (cytosol)
   Genes: mpl

17. UDP-N-acetylmuramoyl-L-alanyl-D-gamma-glutamyl-meso-2,6-diaminopimelate-D-alanine L,D-carboxypeptidase
   H2O + UDP-N-acetylmuramoyl-L-alanyl-D-gamma-glutamyl-meso-2,6-diaminopimelate-D-alanine → D-Alanine + UDP-N-acetylmuramoyl-L-alanyl-D-gamma-glutamyl-meso-2,6-diaminopimelate  (cytosol)

18. N-Acetyl-D-glucosamine(anhydrous)N-Acetylmuramyl-tetrapeptide beta -1,4-N-acetylglucosaminidase
   N-Acetyl-D-glucosamine(anhydrous)N-Acetylmuramyl-tetrapeptide + H2O → N-Acetyl-D-glucosamine + 1,6-anhydrous-N-Acetylmuramyl-tetrapeptide  (cytosol)
   Genes: nagZ

19. Anhydrous-N-Acetylmuramyl-tetrapeptide amidase
   1,6-anhydrous-N-Acetylmuramyl-tetrapeptide + H2O → L-alanine-D-glutamate-meso-2,6-diaminoheptanedioate-D-alanine + 1,6-anhydrous-N-Acetylmuramate  (cytosol)
   Genes: ampD or ACZ5DL_RS05980

20. Murein D,D-endopeptidase (murein5px4p) (periplasm)
   H2O + Two disacharide linked murein units, pentapeptide crosslinked tetrapeptide (A2pm->D-ala) (middle of chain) → Two linked disacharide pentapeptide and tetrapeptide murein units (uncrosslinked, middle of chain)  (periplasm)
   Genes: pbpG or dacB

21. Murein D,D-endopeptidase (murein4px4px4p) (periplasm)
   H2O + Three disacharide linked murein units (tetrapeptide crosslinked tetrapeptide (A2pm->D-ala) & tetrapeptide corsslinked tetrapeptide (A2pm->D-ala)) (middle of chain) → Three disacharide linked murein units (tetrapeptide crosslinked tetrapeptide (A2pm->D-ala), one uncrosslinked tetrapaptide) (middle of chain)  (periplasm)
   Genes: pbpG or dacB

22. Murein lytic transglycosylase (murein4px4p4p) (periplasm)
   Three disacharide linked murein units (tetrapeptide crosslinked tetrapeptide (A2pm->D-ala), one uncrosslinked tetrapaptide) (middle of chain) → N-Acetyl-D-glucosamine(anhydrous)N-Acetylmuramyl-tetrapeptide + Two disacharide linked murein units, tetrapeptide corsslinked tetrapeptide (A2pm->D-ala) (middle of chain)  (periplasm)
   Genes: mltB or ACZ5DL_RS17045 or ACZ5DL_RS10260 or ACZ5DL_RS09805 or mltF

23. Murein D,D-endopeptidase (murein4px4p) (periplasm)
   H2O + Two disacharide linked murein units, tetrapeptide corsslinked tetrapeptide (A2pm->D-ala) (middle of chain) → Two linked disacharide tetrapeptide murein units (uncrosslinked, middle of chain)  (periplasm)
   Genes: pbpG or dacB

24. Murein lytic transglycosylase (murein4p4p) (periplasm)
   Two linked disacharide tetrapeptide murein units (uncrosslinked, middle of chain) → 2 N-Acetyl-D-glucosamine(anhydrous)N-Acetylmuramyl-tetrapeptide  (periplasm)
   Genes: mltB or ACZ5DL_RS17045 or ACZ5DL_RS10260 or ACZ5DL_RS09805 or mltF

25. Murein L,D-endopeptidase (murein3px3p) (periplasm)
   H2O + Two disacharide linked murein units, tripeptide crosslinked tripeptide (A2pm->A2pm) (middle of chain) → Two linked disacharide tripeptide murein units (uncrosslinked, middle of chain)  (periplasm)
   Genes: ACZ5DL_RS21910 or ACZ5DL_RS21905 or ACZ5DL_RS21400 or ACZ5DL_RS16720 or ACZ5DL_RS04930 or ACZ5DL_RS04265 or ACZ5DL_RS01965

26. Murein lytic transglycosylase (murein3p3p) (periplasm)
   Two linked disacharide tripeptide murein units (uncrosslinked, middle of chain) → 2 N-Acetyl-D-glucosamine(anhydrous)N-Acetylmuramyl-tripeptide  (periplasm)
   Genes: mltB or ACZ5DL_RS17045 or ACZ5DL_RS10260 or ACZ5DL_RS09805 or mltF

27. Murein L,D-endopeptidase (murein5px3p) (periplasm)
   H2O + Two disacharide linked murein units, pentapeptide corsslinked tripeptide (A2pm->A2pm) (middle of chain) → Two linked disacharide pentapeptide and tripeptide murein units (uncrosslinked, middle of chain)  (periplasm)
   Genes: ACZ5DL_RS21910 or ACZ5DL_RS21905 or ACZ5DL_RS21400 or ACZ5DL_RS16720 or ACZ5DL_RS04930 or ACZ5DL_RS04265 or ACZ5DL_RS01965

Genes: ampD, ACZ5DL_RS05980, ACZ5DL_RS20085, nagZ, ACZ5DL_RS17390, ACZ5DL_RS04935, ACZ5DL_RS01960, pbpG, dacB, ACZ5DL_RS21910, ACZ5DL_RS21905, ACZ5DL_RS21400, ACZ5DL_RS16720, ACZ5DL_RS04930, ACZ5DL_RS04265, ACZ5DL_RS01965, mltB, ACZ5DL_RS17045, ACZ5DL_RS10260, ACZ5DL_RS09805, mltF, mpl

Subsystem: Murein Recycling